CDP-diacylglycerol biosynthesis I in Pseudomonas putida KT2440
Subsystem of RA9 (SystemsBioinformatics/pub-data), a genome-scale metabolic model of Pseudomonas putida KT2440. It holds 4 reactions and 4 genes.

1. glycerol-3-phosphate dehydrogenase (GLYC3PDEHYDROGBIOSYN-RXN), EC 1.1.1.94
   glycerone phosphate + NADH-P-OR-NOP + H+ => sn-glycerol 3-phosphate + NAD(P)+  (system)
   Genes: PP_4169

2. acyl-CoA:sn-glycerol-3-phosphate 1-O-acyltransferase;glycerol-3-phosphate-O-acyltransferase;glycerol-3-phosphate O-acyltransferase;glycerol-3-phosphate acyltransferase (RXN-1381), EC 2.3.1.15
   sn-glycerol 3-phosphate + Long-Chain-Acyl-CoAs => ACYL-SN-GLYCEROL-3P + coenzyme A  (system)
   Genes: PP_1520

3. lysophosphatidate acyltransferase;1-acyl-sn-gylcerol-3-phosphate acyl transferase;1-acyl-sn-glycerol-3-phosphate acyltransferase delta;acyl-CoA:1-acyl-sn-glycerol-3-phosphate 2-O-acyltransferase;1-acyl-sn-glycero-3-phosphate acyltransferase;1-acyl-sn-glycerol-3-phosphate acyltransferase epsilon;1-acyl-sn-glycerol-3-phosphate acyltransferase beta;1-acyl-sn-glycerol-3-phosphate acyltransferase gamma (RXN-1623), EC 2.3.1.51
   ACYL-SN-GLYCEROL-3P + Long-Chain-Acyl-CoAs => coenzyme A + 1-acyl-2-hexadecenoyl-sn-glycero-3-phosphate  (system)
   Genes: PP_1844

4. phosphatidate cytidylyltransferase;CDP-diacylglycerol synthase;CTP:phosphatidate cytidyltransferase (CDPDIGLYSYN-RXN), EC 2.7.7.41
   CTP + 1-acyl-2-hexadecenoyl-sn-glycero-3-phosphate + H+ => CDP-DAG + diphosphate  (system)
   Genes: PP_1596

Genes: PP_4169, PP_1520, PP_1844, PP_1596